Metabolite Repair in an organism or community that the file does not name
Subsystem of SRR9222439.asm1 (Gibbons-Lab/2021_microbiome_course_data), a genome-scale metabolic model of an organism or community that the file does not name. It holds 8 reactions and 2 genes.
The model file names no subsystems; reactions are grouped by the subsystem or pathway that their identifiers have in BiGG, VMH, KEGG or MetaCyc, so a group may be only a fragment of its pathway.

1. NADH hydratase (NADHHR)
   H2O + NADH → (R)-NADHX  (cytosol)
   Genes: k141_35_113 (can also be spontaneous)

2. NADHX epimerase (NADHXE)
   Adenosine 5'-(3-{5-[(2S)-5-carbamoyl-2-hydroxy-3,4-dihydropyridin-1-yl]-5-deoxy-?-D-ribofuranosyl} dihydrogen diphosphate) ⇌ (R)-NADHX  (cytosol)
   Genes: k141_72_39

3. NADH hydratase (NADHHS)
   H2O + NADH → Adenosine 5'-(3-{5-[(2S)-5-carbamoyl-2-hydroxy-3,4-dihydropyridin-1-yl]-5-deoxy-?-D-ribofuranosyl} dihydrogen diphosphate)  (cytosol)
   Genes: k141_35_113 (can also be spontaneous)

4. NADHX dehydratase (NADHXD)
   ADP + Adenosine 5'-(3-{5-[(2S)-5-carbamoyl-2-hydroxy-3,4-dihydropyridin-1-yl]-5-deoxy-?-D-ribofuranosyl} dihydrogen diphosphate) → AMP + H+ + NADH + Phosphate  (cytosol)
   Genes: k141_72_39

5. NADPH hydratase (NADPHHR)
   H2O + NADPH → (R)-NADPHX  (cytosol)
   Genes: k141_35_113 (can also be spontaneous)

6. NADPHX epimerase (NADPHXE)
   (R)-NADPHX ⇌ (S)-NADPHX  (cytosol)
   Genes: k141_72_39

7. NADPHX dehydratase (NADPHXD)
   ADP + (S)-NADPHX → AMP + H+ + NADPH + Phosphate  (cytosol)
   Genes: k141_72_39

8. NADPH hydratase (NADPHHS)
   H2O + NADPH → (S)-NADPHX  (cytosol)
   Genes: k141_35_113 (can also be spontaneous)

Genes: k141_35_113, k141_72_39